Iron uptake and metabolism in an organism or community that the file does not name
Subsystem of SRR9220554.asm1 (Gibbons-Lab/2021_microbiome_course_data), a genome-scale metabolic model of an organism or community that the file does not name. It holds 6 reactions and 2 genes.
The model file names no subsystems; reactions are grouped by the subsystem or pathway that their identifiers have in BiGG, VMH, KEGG or MetaCyc, so a group may be only a fragment of its pathway.

1. Iron transport from ferric dicitrate via ABC system  periplasm
   ATP [cytosol] + Fe(III)dicitrate [periplasm] + H2O [cytosol] -> ADP [cytosol] + Fe(III)dicitrate [cytosol] + H+ [cytosol] + Phosphate [cytosol]
   Genes: k141_23_225

2. Ferric dicitrate chelation
   2 Citrate + Iron (Fe3+) <-> Fe(III)dicitrate  (cytosol)
   Genes: none (spontaneous)

3. Ferrypioverdine  Pputida specific  Ton dependent transport
   Ferrypyoverdine P putida KT2440 specific [extracellular space] + H+ [periplasm] -> Ferrypyoverdine P putida KT2440 specific [periplasm] + H+ [cytosol]

4. Ferrypyoverdine  dissociation reduction  Pputida specific
   2 Ferrypyoverdine P putida KT2440 specific + Reduced pyrroloquinoline-quinone <-> 2 Fe2+ + 2 H+ + Pyrroloquinoline-quinone + 2 Pyoverdine P putida specific  (periplasm)

5. Pyoverdine export system
   ATP [cytosol] + H2O [cytosol] + Pyoverdine P putida specific [periplasm] -> ADP [cytosol] + H+ [cytosol] + Phosphate [cytosol] + Pyoverdine P putida specific [extracellular space]
   Genes: k141_23_157

6. Ferripyoverdine complex formation  P putida KT2440 specific
   Iron (Fe3+) + Pyoverdine P putida specific <-> Ferrypyoverdine P putida KT2440 specific  (extracellular space)
   Genes: none (spontaneous)

Genes: k141_23_225, k141_23_157